Pathway: Bacterial secretion system - Allobosea sp. RAC05
KEGG pathway bos03070
Organism: Allobosea sp. RAC05 (Prokaryotes > Bacteria > Alphaproteobacteria > Allobosea)
Derived from the reference map by orthology, which does not show that the pathway is active here.
Class: Environmental Information Processing > Membrane transport

Genes:
BSY19_2939: type I secretion outer membrane, TolC family protein [K12340]
BSY19_4925: type II secretion system (T2SS), F family protein [K02455]
secD (BSY19_3057): export membrane protein SecD [K12257]
secF (BSY19_3056): export membrane protein SecF [K03074]
secE (BSY19_3170): preprotein translocase, SecE subunit [K03073]
secG (BSY19_2922): preprotein translocase, SecG subunit [K03075]
secY (BSY19_3136): preprotein translocase, SecY subunit [K03076]
yajC (BSY19_3058): preprotein translocase, YajC subunit [K03210]
yidC (BSY19_445): membrane protein insertase [K03217]
secA (BSY19_20): preprotein translocase, SecA subunit [K03070; EC 7.4.2.8]
ftsY (BSY19_265): signal recognition particle-docking protein FtsY [K03110]
secB (BSY19_308): protein-export chaperone SecB [K03071]
ffh (BSY19_3703): signal recognition particle protein [K03106; EC 3.6.5.4]
tatA (BSY19_3066): twin arginine-targeting translocase, TatA/E family protein [K03116]
tatB (BSY19_3065): twin arginine-targeting protein translocase TatB [K03117]
tatC (BSY19_3064): twin arginine-targeting protein translocase TatC [K03118]
BSY19_3191: Rhs element Vgr family protein [K11904]
BSY19_3186: hypothetical protein [K11903]
BSY19_3198: intracellular multiplication macrophage-killing family protein [K11891]
BSY19_3197: type VI secretion system peptidoglycan-associated domain protein [K11892]
clpV (BSY19_3182): type VI secretion ATPase, ClpV1 family [K11907]
